Glutathione metabolism in Escherichia coli KTE221
Subsystem of AGORA2 Escherichia coli KTE221, a genome-scale metabolic model of Escherichia coli KTE221, version 2.01. It holds 12 reactions and 24 genes.

- L-cysteinylglycine + H2O -> L-cysteine + Glycine in the cytosol. Alanyl Aminopeptidase (Cys-Gly) (EC 3.4.11.1, 3.4.11.2, 3.4.11.23, 3.4.13.-, 3.4.13.18), encoded by (WP_001018194.1 or A17G_RS22115) or A17G_RS16885 or A17G_RS04655 or A17G_RS12620 or A17G_RS15900 or A17G_RS13150 or (WP_000133574.1 or A17G_RS04005) or (A17G_RS13150 or A17G_RS23315).
- ATP + L-cysteine + L-glutamate -> ADP + gamma-L-Glutamyl-L-cysteine + H+ + phosphate in the cytosol. Gamma-Glutamylcysteine Synthetase (EC 6.3.2.2), encoded by A17G_RS03315 or WP_001130654.1 or WP_000611802.1.
- ATP + gamma-L-Glutamyl-L-cysteine + Glycine -> ADP + Reduced glutathione + H+ + phosphate in the cytosol. Glutathione Synthetase (EC 6.3.2.3), encoded by A17G_RS01945 or WP_000593273.1.
- 15(S)-HPETE(1-) + 2 Reduced glutathione <-> Oxidized glutathione + H2O + (15S)-15-Hydroxy-5,8,11-cis-13-trans-eicosatetraenoate in the cytosol. Glutathione: 15-HPETE oxidoreductase, encoded by WP_001154183.1 or A17G_RS08090.
- 2 Reduced glutathione + NADP+ <-> Oxidized glutathione + H+ + NADPH in the cytosol. glutathione disulfide reductase (EC 1.8.1.7), encoded by WP_000160808.1 or A17G_RS20850.
- 2 Reduced glutathione + Hydrogen peroxide -> Oxidized glutathione + 2 H2O in the cytosol. Glutathione Peroxidase (EC 1.11.1.9), encoded by (A17G_RS08090 or WP_001154183.1) or (A17G_RS08090 or WP_001154183.1).
- (gamma-Glutamylcysteine)n-glycine + Reduced glutathione <-> [Glu(-Cys)]n+1-Gly + Glycine in the cytosol. Glutathione:poly(4-glutamyl-cysteinyl)glycine 4-glutamylcysteinyltransferase, encoded by WP_001774627.1.
- 5-oxoprolinate + ATP + 2 H2O -> ADP + L-glutamate + H+ + phosphate in the cytosol. 5-Oxoproline Amidohydrolase (ATP-Hydrolysing) (Ir) (EC 3.5.2.9), encoded by A17G_RS01990 or WP_000105566.1.
- L-3-Cyanoalanine + L-glutamate + H+ <-> gamma-Glutamyl-beta-cyanoalanine + H2O in the cytosol. (5-Glutamyl)-peptide:amino-acid 5-glutamyltransferase (EC 2.3.2.2), encoded by A17G_RS21105.
- L-3-Cyanoalanine + L-glutamate + 2 H+ -> gamma-Glutamyl-3-aminopropiononitrile + CO2 + H2O in the cytosol. (5-Glutamyl)-peptide:amino-acid 5-glutamyltransferase (EC 2.3.2.2), encoded by A17G_RS21105.
- L-cysteinylglycine + L-glutamate -> Reduced glutathione + H2O in the cytosol. Gamma-glutamyltransferase (EC 2.3.2.2), encoded by A17G_RS21105.
- N1,N8-Bis(glutathionyl)spermidine + Hydroperoxide <-> H2O + ROH + Trypanothione disulfide in the cytosol. trypanothione:hydroperoxide oxidoreductase, encoded by WP_001068682.1.